One subsystem of filtered-Reactions.tbl (DriesClose/Validation-PaRMMoSaHN), a genome-scale metabolic model of an organism or community that the file does not name: 16 reactions and 4 genes.

- H2O + H+ + Adenosine => NH3 + Inosine in the cytosol. Adenosine aminohydrolase (EC 3.5.4.4), encoded by MAHDIM_02080.
- Phosphate + Inosine <=> Ribose 1-phosphate + HYXN in the cytosol. inosine:phosphate alpha-D-ribosyltransferase (EC 2.4.2.1), encoded by MAHDIM_05750.
- Phosphate + Deoxyinosine <=> HYXN + deoxyribose-1-phosphate in the cytosol. Deoxyinosine:orthophosphate ribosyltransferase (EC 2.4.2.2, 2.4.2.4), encoded by MAHDIM_05750 or MAHDIM_07850.
- Phosphate + Deoxyguanosine <=> Guanine + deoxyribose-1-phosphate in the cytosol. Deoxyguanosine:orthophosphate ribosyltransferase (EC 2.4.2.2, 2.4.2.4), encoded by MAHDIM_05750 or MAHDIM_07850.
- Phosphate + Guanosine <=> Ribose 1-phosphate + Guanine in the cytosol. guanosine:phosphate alpha-D-ribosyltransferase (EC 2.4.2.1), encoded by MAHDIM_05750.
- Ribose 1-phosphate <=> ribose-5-phosphate in the cytosol. D-Ribose 1,5-phosphomutase (EC 5.4.2.7, 2.7.5.6), encoded by MAHDIM_05740.
- Phosphate + Adenosine <=> Adenine + Ribose 1-phosphate in the cytosol. Adenosine:phosphate alpha-D-ribosyltransferase (EC 2.4.2.1), encoded by MAHDIM_05750.
- Phosphate + Deoxyadenosine <=> Adenine + deoxyribose-1-phosphate in the cytosol. Deoxyadenosine:orthophosphate ribosyltransferase (EC 2.4.2.1), encoded by MAHDIM_05750.
- Phosphate + Deoxyuridine <=> Uracil + deoxyribose-1-phosphate in the cytosol. deoxyuridine:orthophosphate 2-deoxy-D-ribosyltransferase (EC 2.4.2.2, 2.4.2.4), encoded by MAHDIM_05750 or MAHDIM_07850.
- deoxyribose-1-phosphate <=> deoxyribose-5-phosphate in the cytosol. 2-Deoxy-D-ribose 1-phosphate 1,5-phosphomutase (EC 5.4.2.7, 2.7.5.6), encoded by MAHDIM_05740.
- Phosphate + Nebularine <=> Ribose 1-phosphate + Purine in the cytosol. purine-nucleoside:phosphate ribosyltransferase (EC 2.4.2.1), encoded by MAHDIM_05750.
- Ribose 1-phosphate <=> alpha-D-Ribose 5-phosphate in the cytosol. D-Ribose 1,5-phosphomutase (EC 5.4.2.7, 2.7.5.6), encoded by MAHDIM_05740.
- Phosphate + N-Ribosylnicotinamide => H+ + Ribose 1-phosphate + Nicotinamide in the cytosol. N-Ribosylnicotinamide:orthophosphate ribosyltransferase (EC 2.4.2.1), encoded by MAHDIM_05750.
- Phosphate + Nicotinate D-ribonucleoside => H+ + Ribose 1-phosphate + Niacin in the cytosol. Nicotinate D-ribonucleoside:orthophosphate ribosyltransferase (EC 2.4.2.1), encoded by MAHDIM_05750.
- Phosphate + Xanthosine => Ribose 1-phosphate + XAN in the cytosol. Xanthosine:orthophosphate ribosyltransferase (EC 2.4.2.1), encoded by MAHDIM_05750.
- H2O + H+ + Deoxyadenosine => NH3 + Deoxyinosine in the cytosol. Deoxyadenosine aminohydrolase (EC 3.5.4.4), encoded by MAHDIM_02080.

Subsystem: purine ribonucleosides degradation